Transport, ABC system in an organism or community that the file does not name
Subsystem of GCF_001423465 (apachecolab/GEM-Generation-Pipeline), a genome-scale metabolic model of an organism or community that the file does not name. It holds 33 reactions and 58 genes.
The model file names no subsystems; reactions are grouped by the subsystem or pathway that their identifiers have in BiGG, VMH, KEGG or MetaCyc, so a group may be only a fragment of its pathway.

- 4-Aminobutanoate [periplasm] + ATP [cytosol] + H2O [cytosol] → 4-Aminobutanoate [cytosol] + ADP [cytosol] + H+ [cytosol] + Phosphate [cytosol]. GABA transport via ABC system  periplasm, encoded by WP_049860054.1 and WP_056842457.1 and WP_056842458.1 and WP_056842459.1.
- 5-Aminopentanoate [periplasm] + ATP [cytosol] + H2O [cytosol] → 5-Aminopentanoate [cytosol] + ADP [cytosol] + H+ [cytosol] + Phosphate [cytosol]. D amino valeric acid transport via ABC system  periplasm, encoded by WP_049862196.1 and WP_049862199.1 and WP_056843803.1 and WP_056843804.1 and WP_056843805.1.
- L-alanine-L-glutamate [periplasm] + ATP [cytosol] + H2O [cytosol] → L-alanine-L-glutamate [cytosol] + ADP [cytosol] + H+ [cytosol] + Phosphate [cytosol]. L Alaninylglutamate  LalaLglu  transport via ABC system  periplasm, encoded by (WP_049861913.1 and WP_049861914.1 and WP_049861915.1 and WP_056844999.1 and WP_056845001.1) or (WP_049861913.1 and WP_049861914.1 and WP_049861915.1 and WP_056844999.1 and WP_056845002.1) or (WP_049861913.1 and WP_049861914.1 and WP_049861915.1 and WP_056844999.1 and WP_056845164.1).
- L alaninylhistidine [periplasm] + ATP [cytosol] + H2O [cytosol] → ADP [cytosol] + L alaninylhistidine [cytosol] + H+ [cytosol] + Phosphate [cytosol]. L Alaninylhistidine  Ala His  transport via ABC system  periplasm, encoded by (WP_049861913.1 and WP_049861914.1 and WP_049861915.1 and WP_056844999.1 and WP_056845001.1) or (WP_049861913.1 and WP_049861914.1 and WP_049861915.1 and WP_056844999.1 and WP_056845002.1) or (WP_049861913.1 and WP_049861914.1 and WP_049861915.1 and WP_056844999.1 and WP_056845164.1).
- L alaninylleucine [periplasm] + ATP [cytosol] + H2O [cytosol] → ADP [cytosol] + L alaninylleucine [cytosol] + H+ [cytosol] + Phosphate [cytosol]. L Alaninylleucine  Ala Leu  transport via ABC system  periplasm, encoded by (WP_049861913.1 and WP_049861914.1 and WP_049861915.1 and WP_056844999.1 and WP_056845001.1) or (WP_049861913.1 and WP_049861914.1 and WP_049861915.1 and WP_056844999.1 and WP_056845002.1) or (WP_049861913.1 and WP_049861914.1 and WP_049861915.1 and WP_056844999.1 and WP_056845164.1).
- L alaninylthreonine [periplasm] + ATP [cytosol] + H2O [cytosol] → ADP [cytosol] + L alaninylthreonine [cytosol] + H+ [cytosol] + Phosphate [cytosol]. L Alaninylthreonine  Ala thr  transport via ABC system  periplasm, encoded by (WP_049861913.1 and WP_049861914.1 and WP_049861915.1 and WP_056844999.1 and WP_056845001.1) or (WP_049861913.1 and WP_049861914.1 and WP_049861915.1 and WP_056844999.1 and WP_056845002.1) or (WP_049861913.1 and WP_049861914.1 and WP_049861915.1 and WP_056844999.1 and WP_056845164.1).
- L alaninyltryptophan [periplasm] + ATP [cytosol] + H2O [cytosol] → ADP [cytosol] + L alaninyltryptophan [cytosol] + H+ [cytosol] + Phosphate [cytosol]. L Alaninyltryptophan  Ala Trp  transport via ABC system  periplasm, encoded by (WP_049861913.1 and WP_049861914.1 and WP_049861915.1 and WP_056844999.1 and WP_056845001.1) or (WP_049861913.1 and WP_049861914.1 and WP_049861915.1 and WP_056844999.1 and WP_056845002.1) or (WP_049861913.1 and WP_049861914.1 and WP_049861915.1 and WP_056844999.1 and WP_056845164.1).
- ATP [cytosol] + Beta alanylL alanine [periplasm] + H2O [cytosol] → ADP [cytosol] + Beta alanylL alanine [cytosol] + H+ [cytosol] + Phosphate [cytosol]. Beta alanyl L alanine transport via ABC system  periplasm, encoded by (WP_049861913.1 and WP_049861914.1 and WP_049861915.1 and WP_056844999.1 and WP_056845001.1) or (WP_049861913.1 and WP_049861914.1 and WP_049861915.1 and WP_056844999.1 and WP_056845002.1) or (WP_049861913.1 and WP_049861914.1 and WP_049861915.1 and WP_056844999.1 and WP_056845164.1).
- ATP [cytosol] + Beta alanyl beta alanine [periplasm] + H2O [cytosol] → ADP [cytosol] + Beta alanyl beta alanine [cytosol] + H+ [cytosol] + Phosphate [cytosol]. Beta alanyl beta alanine transport via ABC system  periplasm, encoded by (WP_049861913.1 and WP_049861914.1 and WP_049861915.1 and WP_056844999.1 and WP_056845001.1) or (WP_049861913.1 and WP_049861914.1 and WP_049861915.1 and WP_056844999.1 and WP_056845002.1) or (WP_049861913.1 and WP_049861914.1 and WP_049861915.1 and WP_056844999.1 and WP_056845164.1).
- ATP [cytosol] + Beta alanylL glycine [periplasm] + H2O [cytosol] → ADP [cytosol] + Beta alanylL glycine [cytosol] + H+ [cytosol] + Phosphate [cytosol]. Beta alanyl L glycine transport via ABC system  periplasm, encoded by (WP_049861913.1 and WP_049861914.1 and WP_049861915.1 and WP_056844999.1 and WP_056845001.1) or (WP_049861913.1 and WP_049861914.1 and WP_049861915.1 and WP_056844999.1 and WP_056845002.1) or (WP_049861913.1 and WP_049861914.1 and WP_049861915.1 and WP_056844999.1 and WP_056845164.1).
- ATP [cytosol] + Beta alanylL leucine [periplasm] + H2O [cytosol] → ADP [cytosol] + Beta alanylL leucine [cytosol] + H+ [cytosol] + Phosphate [cytosol]. Beta alanyl L leucine transport via ABC system  periplasm, encoded by (WP_049861913.1 and WP_049861914.1 and WP_049861915.1 and WP_056844999.1 and WP_056845001.1) or (WP_049861913.1 and WP_049861914.1 and WP_049861915.1 and WP_056844999.1 and WP_056845002.1) or (WP_049861913.1 and WP_049861914.1 and WP_049861915.1 and WP_056844999.1 and WP_056845164.1).
- ATP [cytosol] + Beta Alaninamide [periplasm] + H2O [cytosol] → ADP [cytosol] + Beta Alaninamide [cytosol] + H+ [cytosol] + Phosphate [cytosol]. Beta alanyl L alanine transport via ABC system  periplasm, encoded by (WP_049861913.1 and WP_049861914.1 and WP_049861915.1 and WP_056844999.1 and WP_056845001.1) or (WP_049861913.1 and WP_049861914.1 and WP_049861915.1 and WP_056844999.1 and WP_056845002.1) or (WP_049861913.1 and WP_049861914.1 and WP_049861915.1 and WP_056844999.1 and WP_056845164.1).
- ATP [cytosol] + L-Carnosine [periplasm] + H2O [cytosol] → ADP [cytosol] + L-Carnosine [cytosol] + H+ [cytosol] + Phosphate [cytosol]. Carnosine transport via ABC system  periplasm, encoded by (WP_049861913.1 and WP_049861914.1 and WP_049861915.1 and WP_056844999.1 and WP_056845001.1) or (WP_049861913.1 and WP_049861914.1 and WP_049861915.1 and WP_056844999.1 and WP_056845002.1) or (WP_049861913.1 and WP_049861914.1 and WP_049861915.1 and WP_056844999.1 and WP_056845164.1).
- ATP [cytosol] + H2O [cytosol] + D-Lysine [periplasm] → ADP [cytosol] + H+ [cytosol] + D-Lysine [cytosol] + Phosphate [cytosol]. D lysine transport via ABC system  periplasm, encoded by (WP_049859830.1 and WP_056842966.1) or (WP_049861638.1 and WP_049861639.1 and WP_056844502.1 and WP_056844503.1) or (WP_049862162.1 and WP_056843779.1 and WP_056843780.1 and WP_056843781.1).
- ATP [cytosol] + N,N-Dimethylglycine [periplasm] + H2O [cytosol] → ADP [cytosol] + N,N-Dimethylglycine [cytosol] + H+ [cytosol] + Phosphate [cytosol]. Glycine betaine transport via ABC system  periplasm, encoded by WP_043192362.1 and WP_056844665.1 and WP_056844666.1.
- ATP [cytosol] + Dimethyl sulfone [periplasm] + H2O [cytosol] → ADP [cytosol] + Dimethyl sulfone [cytosol] + H+ [cytosol] + Phosphate [cytosol]. Dimethyl sulfone transport via ABC system  periplasm, encoded by (WP_049860279.1 and WP_056844723.1 and WP_056844724.1) or (WP_056844718.1 and WP_056844719.1 and WP_056844720.1).
- ATP [cytosol] + H2O [cytosol] + D-Ornithine [periplasm] → ADP [cytosol] + H+ [cytosol] + D-Ornithine [cytosol] + Phosphate [cytosol]. D Ornithine transport via ABC system  periplasm, encoded by WP_049861638.1 and WP_049861639.1 and WP_056844502.1 and WP_056844503.1.
- ATP [cytosol] + H2O [cytosol] + D Valine [periplasm] → ADP [cytosol] + H+ [cytosol] + Phosphate [cytosol] + D Valine [cytosol]. D valine transport via ABC system  periplasm, encoded by WP_049862014.1 and WP_049862016.1 and WP_049862017.1 and WP_049862098.1 and WP_056844361.1.
- ATP [cytosol] + L glycinylglutamine [periplasm] + H2O [cytosol] → ADP [cytosol] + L glycinylglutamine [cytosol] + H+ [cytosol] + Phosphate [cytosol]. L Glycinylglutamine  Gly Gln  transport via ABC system  periplasm, encoded by (WP_049861913.1 and WP_049861914.1 and WP_049861915.1 and WP_056844999.1 and WP_056845001.1) or (WP_049861913.1 and WP_049861914.1 and WP_049861915.1 and WP_056844999.1 and WP_056845002.1) or (WP_049861913.1 and WP_049861914.1 and WP_049861915.1 and WP_056844999.1 and WP_056845164.1).
- ATP [cytosol] + L glycinylglutamate [periplasm] + H2O [cytosol] → ADP [cytosol] + L glycinylglutamate [cytosol] + H+ [cytosol] + Phosphate [cytosol]. L Glycinylglutamate  Gly Glu  transport via ABC system  periplasm, encoded by (WP_049861913.1 and WP_049861914.1 and WP_049861915.1 and WP_056844999.1 and WP_056845001.1) or (WP_049861913.1 and WP_049861914.1 and WP_049861915.1 and WP_056844999.1 and WP_056845002.1) or (WP_049861913.1 and WP_049861914.1 and WP_049861915.1 and WP_056844999.1 and WP_056845164.1).
- ATP [cytosol] + Glycylglycine [periplasm] + H2O [cytosol] → ADP [cytosol] + Glycylglycine [cytosol] + H+ [cytosol] + Phosphate [cytosol]. L Glycinilglycine  Gly Gly  transport via ABC system  periplasm, encoded by (WP_049861913.1 and WP_049861914.1 and WP_049861915.1 and WP_056844999.1 and WP_056845001.1) or (WP_049861913.1 and WP_049861914.1 and WP_049861915.1 and WP_056844999.1 and WP_056845002.1) or (WP_049861913.1 and WP_049861914.1 and WP_049861915.1 and WP_056844999.1 and WP_056845164.1).
- ATP [cytosol] + L Glycinylmethionine [periplasm] + H2O [cytosol] → ADP [cytosol] + L Glycinylmethionine [cytosol] + H+ [cytosol] + Phosphate [cytosol]. L Glycinylmethionine  Gly Met  transport via ABC system  periplasm, encoded by (WP_049861913.1 and WP_049861914.1 and WP_049861915.1 and WP_056844999.1 and WP_056845001.1) or (WP_049861913.1 and WP_049861914.1 and WP_049861915.1 and WP_056844999.1 and WP_056845002.1) or (WP_049861913.1 and WP_049861914.1 and WP_049861915.1 and WP_056844999.1 and WP_056845164.1).
- ATP [cytosol] + Glycylphenylalanine [periplasm] + H2O [cytosol] → ADP [cytosol] + Glycylphenylalanine [cytosol] + H+ [cytosol] + Phosphate [cytosol]. L Glycinilphenylalanin  Gly Phe  transport via ABC system  periplasm, encoded by (WP_049861913.1 and WP_049861914.1 and WP_049861915.1 and WP_056844999.1 and WP_056845001.1) or (WP_049861913.1 and WP_049861914.1 and WP_049861915.1 and WP_056844999.1 and WP_056845002.1) or (WP_049861913.1 and WP_049861914.1 and WP_049861915.1 and WP_056844999.1 and WP_056845164.1).
- ATP [cytosol] + L glycinylserine [periplasm] + H2O [cytosol] → ADP [cytosol] + L glycinylserine [cytosol] + H+ [cytosol] + Phosphate [cytosol]. L Glycinylserine  Gly Ser  transport via ABC system  periplasm, encoded by (WP_049861913.1 and WP_049861914.1 and WP_049861915.1 and WP_056844999.1 and WP_056845001.1) or (WP_049861913.1 and WP_049861914.1 and WP_049861915.1 and WP_056844999.1 and WP_056845002.1) or (WP_049861913.1 and WP_049861914.1 and WP_049861915.1 and WP_056844999.1 and WP_056845164.1).
- ATP [cytosol] + H2O [cytosol] + L histidinylglycine [periplasm] → ADP [cytosol] + H+ [cytosol] + L histidinylglycine [cytosol] + Phosphate [cytosol]. L Histidinylglycine  His Gly  transport via ABC system  periplasm, encoded by (WP_049861913.1 and WP_049861914.1 and WP_049861915.1 and WP_056844999.1 and WP_056845001.1) or (WP_049861913.1 and WP_049861914.1 and WP_049861915.1 and WP_056844999.1 and WP_056845002.1) or (WP_049861913.1 and WP_049861914.1 and WP_049861915.1 and WP_056844999.1 and WP_056845164.1).
- ATP [cytosol] + H2O [cytosol] + L histidinylhistidine [periplasm] → ADP [cytosol] + H+ [cytosol] + L histidinylhistidine [cytosol] + Phosphate [cytosol]. L Histidinylhistidine  His His  transport via ABC system  periplasm, encoded by (WP_049861913.1 and WP_049861914.1 and WP_049861915.1 and WP_056844999.1 and WP_056845001.1) or (WP_049861913.1 and WP_049861914.1 and WP_049861915.1 and WP_056844999.1 and WP_056845002.1) or (WP_049861913.1 and WP_049861914.1 and WP_049861915.1 and WP_056844999.1 and WP_056845164.1).
- ATP [cytosol] + H2O [cytosol] + Leucylleucine [periplasm] → ADP [cytosol] + H+ [cytosol] + Leucylleucine [cytosol] + Phosphate [cytosol]. L leucylleucine  leuleu  transport via ABC system  periplasm, encoded by (WP_049861913.1 and WP_049861914.1 and WP_049861915.1 and WP_056844999.1 and WP_056845001.1) or (WP_049861913.1 and WP_049861914.1 and WP_049861915.1 and WP_056844999.1 and WP_056845002.1) or (WP_049861913.1 and WP_049861914.1 and WP_049861915.1 and WP_056844999.1 and WP_056845164.1).
- ATP [cytosol] + H2O [cytosol] + Phenylacetaldehyde [periplasm] → ADP [cytosol] + H+ [cytosol] + Phenylacetaldehyde [cytosol] + Phosphate [cytosol]. Phenylacetaldehyde transport via ABC system  periplasm, encoded by WP_056844591.1.
- ATP [cytosol] + H2O [cytosol] + Phenethylamine [periplasm] → ADP [cytosol] + H+ [cytosol] + Phenethylamine [cytosol] + Phosphate [cytosol]. Phenyl ethylamine transport via ABC system  periplasm, encoded by WP_056844591.1.
- ATP [cytosol] + H2O [cytosol] + Diphosphate [periplasm] → ADP [cytosol] + H+ [cytosol] + Phosphate [cytosol] + Diphosphate [cytosol]. Phosphate transport via ABC system  uptake  periplasm, encoded by (WP_010210300.1 and WP_049859738.1 and WP_056842600.1 and WP_056842601.1) or (WP_049860387.1 and WP_049860390.1 and WP_056844806.1 and WP_177331309.1).
- ATP [cytosol] + H2O [cytosol] + Siroheme [periplasm] → ADP [cytosol] + H+ [cytosol] + Phosphate [cytosol] + Siroheme [cytosol]. Siroheme transport via ABC system  periplasm to cytosol, no gene assigned.
- ATP [cytosol] + H2O [cytosol] + Urea [periplasm] → ADP [cytosol] + H+ [cytosol] + Phosphate [cytosol] + Urea [cytosol]. Urea transport via ABC system (periplasm), encoded by (WP_043185626.1 and WP_056843650.1 and WP_056843651.1 and WP_056843653.1) or (WP_043191047.1 and WP_049861991.1 and WP_049861994.1 and WP_056844350.1 and WP_056844351.1).
- ATP [cytosol] + H2O [cytosol] + Pentanesulfonate [periplasm] → ADP [cytosol] + H+ [cytosol] + Pentanesulfonate [cytosol] + Phosphate [cytosol]. Pentanesulfonate transport via ABC system  periplasm, encoded by (WP_049860279.1 and WP_056844723.1 and WP_056844724.1) or (WP_056844718.1 and WP_056844719.1 and WP_056844720.1).